One subsystem of Path2Models BMID000000141067, a genome-scale metabolic model of Actinoplanes missouriensis (strain ATCC 14538 / DSM 43046 / CBS 188.64 / JCM 3121 / NCIMB 12654 / NBRC 102363 / 431): 12 reactions and 20 genes.
The model assigns no subsystems; reactions are grouped by the KEGG pathway of their KEGG reaction, so a group may be only a fragment of its pathway. Arrows are two-way because the pipeline did not curate directions.

- H(+) + AMP + Holo-[carboxylase] ⇌ biotinyl-5'-AMP + Apo-[carboxylase] in the intracellular. Biotinyl-5'-AMP:apo-[carboxylase] ligase (AMP-forming) (EC 6.3.4.10, 6.3.4.11, 6.3.4.15, 6.3.4.9), encoded by AMIS_74420.
- H(+) + ATP + biotin ⇌ diphosphate(3-) + biotinyl-5'-AMP in the intracellular. biotin:CoA ligase (AMP-forming) (EC 6.2.1.11, 6.3.4.10, 6.3.4.11, 6.3.4.15, 6.3.4.9), encoded by AMIS_74420.
- 2 H(+) + dethiobiotin(1-) + 2 S-adenosyl-L-methionine + 2 e(-) + a sulfur acceptor ⇌ biotin + 2 5'-deoxyadenosine + 2 L-methionine zwitterion in the intracellular. dethiobiotin:sulfur sulfurtransferase (EC 2.8.1.6), encoded by AMIS_67990.
- H(+) + NADPH + 3-Ketoglutaryl-[acp] methyl ester ⇌ NADP(+) + 3-Hydroxyglutaryl-[acp] methyl ester in the intracellular. 3-hydroxyglutaryl-[acp]-methyl-ester:NADP+ oxidoreductase (EC 1.1.1.100), encoded by AMIS_16460 or AMIS_16690 or AMIS_19290 or AMIS_21760 or AMIS_27110 or AMIS_4230 or AMIS_43000 or AMIS_5270 or AMIS_56280 or AMIS_59180 or AMIS_61750 or AMIS_72470 or AMIS_75500.
- H(+) + NADPH + Enoylglutaryl-[acp] methyl ester ⇌ NADP(+) + Glutaryl-[acp] methyl ester in the intracellular. glutaryl-[acp]-methyl-ester:NADP+ oxidoreductase (EC 1.3.1.10), encoded by AMIS_16700.
- CO(2) + holo-[acyl-carrier protein] + 3-Ketopimeloyl-[acp] methyl ester ⇌ carboxyacetyl-[acyl-carrier protein] + Glutaryl-[acp] methyl ester in the intracellular. glutaryl-[acp]-methyl-ester:malonyl-[acyl-carrier protein] C-acyltransferase (decarboxylating) (EC 2.3.1.179, 2.3.1.41), encoded by AMIS_13070 or AMIS_44310.
- CO(2) + holo-[acyl-carrier protein] + 3-Ketoglutaryl-[acp] methyl ester ⇌ carboxyacetyl-[acyl-carrier protein] + Malonyl-[acp] methyl ester in the intracellular. malonyl-[acyl-carrier protein]-methyl-ester:malonyl-[acyl-carrier protein] C-acyltransferase (EC 2.3.1.179, 2.3.1.41), encoded by AMIS_13070 or AMIS_44310.
- H(+) + NADPH + 3-Ketopimeloyl-[acp] methyl ester ⇌ NADP(+) + 3-Hydroxypimeloyl-[acp] methyl ester in the intracellular. 3-hydroxypimeloyl-[acp]-methyl-ester:NADP+ oxidoreductase (EC 1.1.1.100), encoded by AMIS_16460 or AMIS_16690 or AMIS_19290 or AMIS_21760 or AMIS_27110 or AMIS_4230 or AMIS_43000 or AMIS_5270 or AMIS_56280 or AMIS_59180 or AMIS_61750 or AMIS_72470 or AMIS_75500.
- H(+) + NADPH + Enoylpimeloyl-[acp] methyl ester ⇌ Pimelyl-[acyl-carrier protein] methyl ester + NADP(+) in the intracellular. pimelyl-[acyl-carrier protein]-methyl-ester:NADP+ oxidoreductase (EC 1.3.1.10), encoded by AMIS_16700.
- 8-amino-7-oxononanoic acid zwitterion + S-adenosyl-L-methionine ⇌ 7,8-diaminononanoate cation + S-adenosyl-4-methylthio-2-oxobutanoate in the intracellular. S-Adenosyl-L-methionine:8-amino-7-oxononanoate aminotransferase (EC 2.6.1.62), encoded by AMIS_62120.
- H(+) + L-alanine zwitterion + pimeloyl-CoA(5-) ⇌ 8-amino-7-oxononanoic acid zwitterion + CoA + CO(2) in the intracellular. 6-Carboxyhexanoyl-CoA:L-alanine C-carboxyhexanoyltransferase (decarboxylating) (EC 2.3.1.47), encoded by AMIS_68000.
- 8-amino-7-oxononanoic acid zwitterion + CO(2) + holo-[acyl-carrier protein] ⇌ Pimelyl-[acyl-carrier protein] + L-alanine zwitterion in the intracellular. RXN-11484.c (EC 2.3.1.47), encoded by AMIS_68000.

Genes: AMIS_74420, AMIS_67990, AMIS_62120, AMIS_68000, AMIS_16460, AMIS_16690, AMIS_19290, AMIS_21760, AMIS_27110, AMIS_4230, AMIS_43000, AMIS_5270, AMIS_56280, AMIS_59180, AMIS_61750, AMIS_72470, AMIS_75500, AMIS_16700, AMIS_13070, AMIS_44310

Subsystem: Biotin metabolism